Vitamin B12 metabolism in Streptococcus mutans ATCC 25175
Subsystem of AGORA 1.03 Streptococcus mutans ATCC 25175, a genome-scale metabolic model of Streptococcus mutans ATCC 25175. It holds 12 reactions and 1 gene.

1. Cobinamide adenyltransferase (CBIAT), EC 2.5.1.17
   ATP + Cobinamide + H+ <=> Adenosyl cobinamide + triphosphate(5-)  (cytosol)
   Genes: unknown gene

2. Adenosyl cobinamide kinase (ADOCBIK), EC 2.7.1.156
   Adenosyl cobinamide + ATP => Adenosyl cobinamide phosphate + ADP + H+  (cytosol)
   Genes: unknown gene

3. Adenosyl cobinamide phosphate guanyltransferase (ACBIPGT), EC 2.7.7.62
   Adenosyl cobinamide phosphate + GTP + H+ => Adenosine-GDP-cobinamide + Diphosphate  (cytosol)
   Genes: unknown gene

4. Adenosylcobalamin 5-phosphate synthase (ADOCBLS), EC 2.7.8.26
   Adenosine-GDP-cobinamide + N1-(alpha-D-ribosyl)-5,6-dimethylbenzimidazole => Adenosylcobalamin + GMP + H+  (cytosol)
   Genes: unknown gene

5. precorrin-8X methylmutase (CPC8MM), EC 5.4.99.60
   cobalt-precorrin 8 <=> Cobyrinate  (cytosol)
   Genes: g.31498.CDS.372

6. Oxygen Independent coproporphyrinogen-III oxidase (CPPPGO2), EC 1.3.98.3, 1.3.99.22
   2 S-Adenosyl-L-methionine + Coproporphyrinogen III => 2 CO2 + 2 5-Deoxyadenosine + 2 L-methionine + Protoporphyrinogen IX  (cytosol)

7. protoporphyrinogen oxidase (anaerobic) (PPPGO3), EC 1.3.3.4
   3 Fumarate + Protoporphyrinogen IX => Protoporphyrin + 3 Succinate  (cytosol)

8. precorrin-8X methylmutase (PC8XM), EC 5.4.99.61
   H+ + Precorrin 8 => Hydrogenobyrinate  (cytosol)
   Genes: g.31498.CDS.372

9. alpha-ribazole 5-phosphate phosphatase (RZ5PP), EC 3.1.3.73
   N1-(5-Phospho-alpha-D-ribosyl)-5,6-dimethylbenzimidazole + H2O => phosphate + N1-(alpha-D-ribosyl)-5,6-dimethylbenzimidazole  (cytosol)
   Genes: unknown gene

10. uroporphyrinogen methyltransferase (UPP3MT), EC 2.1.1.107
   2 S-Adenosyl-L-methionine + Uroporphyrinogen III => 2 S-Adenosyl-L-homocysteine + dihydrosirohydrochlorin + H+  (cytosol)

11. sirohydrochlorin dehydrogenase (NAD) (SHCHD2), EC 1.3.1.76
   dihydrosirohydrochlorin + NAD+ => H+ + NADH + sirohydrochlorin  (cytosol)

12. sirohydrochlorin ferrochelatase (SHCHF), EC 4.99.1.4
   Fe2+ + sirohydrochlorin => 3 H+ + Siroheme  (cytosol)